Glycine, serine and threonine metabolism in an organism or community that the file does not name
Subsystem of FNED7-bin-7 (celawson87/reverseEcology), a genome-scale metabolic model of an organism or community that the file does not name. It holds 6 reactions and 7 genes.
The model file names no subsystems; reactions are grouped by the subsystem or pathway that their identifiers have in BiGG, VMH, KEGG or MetaCyc, so a group may be only a fragment of its pathway.

1. ATP:L-aspartate 4-phosphotransferase, EC 2.7.2.4
   ATP + L-Aspartate ⇌ ADP + 4-Phospho-L-aspartate  (cytosol)
   Genes: FNED7-bin-7_CDS_777 or FNED7-bin-7_CDS_549

2. O phospho L serine phosphohydrolase, EC 3.1.3.3
   H2O + phosphoserine → Phosphate + L-Serine  (cytosol)
   Genes: FNED7-bin-7_CDS_436

3. L serine hydro lyase adding 1 C indol 3 ylglycerol 3 phosphate L tryptophan and glyceraldehyde 3 phosphate forming, EC 4.2.1.20
   L-Serine + Indoleglycerol phosphate → H2O + L-Tryptophan + Glyceraldehyde3-phosphate  (cytosol)
   Genes: FNED7-bin-7_CDS_508 and FNED7-bin-7_CDS_509

4. rxn12191, EC 1.1.1.-, 1.1.1.1
   NADP + Choline ⇌ NADPH + H+ + Betaine aldehyde  (cytosol)
   Genes: FNED7-bin-7_CDS_427

5. choline dehydrogenase, EC 1.1.1.1
   NAD + Choline ⇌ NADH + H+ + Betaine aldehyde  (cytosol)
   Genes: FNED7-bin-7_CDS_427

6. L threonine acetaldehyde lyase glycine forming, EC 4.1.2.5
   L-Threonine ⇌ Glycine + Acetaldehyde  (cytosol)
   Genes: FNED7-bin-7_CDS_476